Transport, Outer Membrane Porin in Collinsella intestinalis DSM 13280
Subsystem of EMBL GEMs Collinsella intestinalis DSM 13280, a genome-scale metabolic model of Collinsella intestinalis DSM 13280. It holds 28 reactions.
The model file names no subsystems; reactions are grouped by the subsystem or pathway that their identifiers have in BiGG, VMH, KEGG or MetaCyc, so a group may be only a fragment of its pathway.

1. LalaDgluMdap (tripeptide) transport via diffusion (extracellular to periplasm) (3PEPTtex)
   L-alanine-D-glutamate-meso-2,6-diaminoheptanedioate [extracellular space] <-> L-alanine-D-glutamate-meso-2,6-diaminoheptanedioate [periplasm]

2. LalaDgluMdapDala (pentapeptide) transport via diffusion (extracellular to periplasm) (4PEPTtex)
   L-alanine-D-glutamate-meso-2,6-diaminoheptanedioate-D-alanine [extracellular space] <-> L-alanine-D-glutamate-meso-2,6-diaminoheptanedioate-D-alanine [periplasm]

3. N-acetylmuramate transport via diffusion (extracellular to periplasm) (ACMUMtex)
   N-Acetylmuramate [extracellular space] -> N-Acetylmuramate [periplasm]

4. Adenine transport via diffusion (extracellular to periplasm) (ADEtex)
   Adenine [extracellular space] <-> Adenine [periplasm]

5. GlcNAc-anhMurNAc transport via diffusion (extracellular to periplasm) (ANHGMtex)
   N-Acetyl-D-glucosamine(anhydrous)N-Acetylmuramic acid [extracellular space] <-> N-Acetyl-D-glucosamine(anhydrous)N-Acetylmuramic acid [periplasm]

6. Calcium (Ca+2) transport via diffusion (extracellular to periplasm) (CA2tex), EC 3.6.3.8
   Calcium [extracellular space] <-> Calcium [periplasm]

7. Cadmium (Cd+2) transport via diffusion (extracellular to periplasm) (CD2tex)
   Cadmium [extracellular space] <-> Cadmium [periplasm]

8. Chloride (Cl-1) transport via diffusion (extracellular to periplasm) (CLtex)
   Chloride [extracellular space] <-> Chloride [periplasm]

9. Cobalt (Co+2) transport via diffusion (extracellular to periplasm) (COBALT2tex)
   Co2+ [extracellular space] <-> Co2+ [periplasm]

10. Copper (Cu+2) transport via diffusion (extracellular to periplasm) (CU2tex)
   Cu2+ [extracellular space] <-> Cu2+ [periplasm]

11. L-cysteine transport via diffusion (extracellular to periplasm) (CYStex)
   L-Cysteine [extracellular space] <-> L-Cysteine [periplasm]

12. Glycero-3-phosphoethanolamine transport via diffusion (extracellular to periplasm) (G3PEtex)
   Sn-Glycero-3-phosphoethanolamine [extracellular space] <-> Sn-Glycero-3-phosphoethanolamine [periplasm]

13. Glycerophoglycerol transport via diffusion (extracellular to periplasm) (G3PGtex)
   Glycerophosphoglycerol [extracellular space] <-> Glycerophosphoglycerol [periplasm]

14. Glutathione transport via diffusion (extracellular to periplasm) (GTHRDtex)
   Reduced glutathione [extracellular space] <-> Reduced glutathione [periplasm]

15. H2O transport via diffusion (extracellular to periplasm) (H2Otex)
   H2O [extracellular space] <-> H2O [periplasm]
   Genes: none (spontaneous)

16. L-histidine transport via diffusion (extracellular to periplasm) (HIStex)
   L-Histidine [extracellular space] <-> L-Histidine [periplasm]

17. Potassium transport via diffusion (extracellular to periplasm) (Ktex)
   Potassium [extracellular space] <-> Potassium [periplasm]

18. L-alanyl-L-glutamate transport via diffusion (extracellular to periplasm) (LALALGLUtex)
   L-alanine-L-glutamate [extracellular space] <-> L-alanine-L-glutamate [periplasm]

19. L-lysine transport via diffusion (extracellular to periplasm) (LYStex)
   L-Lysine [extracellular space] <-> L-Lysine [periplasm]

20. Magnesium (Mg+2) transport via diffusion (extracellular to periplasm) (MG2tex)
   Magnesium [extracellular space] <-> Magnesium [periplasm]

21. Manganese (Mn+2) transport via diffusion (extracellular to periplasm) (MNtex)
   Mn2+ [extracellular space] <-> Mn2+ [periplasm]

22. Nitrious oxide transport via diffusion (extracellular to periplasm) (N2Otex)
   Nitrous oxide [extracellular space] <-> Nitrous oxide [periplasm]

23. Ammonia transport via diffusion (extracellular to periplasm) (NH4tex)
   Ammonium [extracellular space] <-> Ammonium [periplasm]
   Genes: none (spontaneous)

24. Nitrite transport via diffusion (extracellular to periplasm) (NO2tex)
   Nitrite [extracellular space] <-> Nitrite [periplasm]

25. Oxygen transport via diffusion (extracellular to periplasm) (O2tex)
   O2 [extracellular space] <-> O2 [periplasm]

26. Ornithine transport via diffusion (extracellular to periplasm) (ORNtex)
   Ornithine [extracellular space] <-> Ornithine [periplasm]

27. Sulfate transport via diffusion (extracellular to periplasm) (SO4tex)
   Sulfate [extracellular space] <-> Sulfate [periplasm]

28. Zinc (Zn+2) transport via diffusion (extracellular to periplasm) (Zn2tex)
   Zinc [extracellular space] <-> Zinc [periplasm]